Unassigned in Coprococcus nov ERR1022278
Subsystem of AGORA2 Coprococcus nov ERR1022278, a genome-scale metabolic model of Coprococcus nov ERR1022278, version 2.01. It holds 6 reactions and 5 genes.

- H+ + Oxaloacetate => CO2 + Pyruvate in the cytosol. Oxaloacetate Decarboxylase (EC 1.1.1.38, 1.1.1.40, 4.1.1.-, 4.1.1.3), encoded by ERR1022278.contigs.RAST.CDS.2158 or ERR1022278.contigs.RAST.CDS.2159.
- ATP + H+ + Propionate => Propinol adenylate + Diphosphate in the cytosol. Propanoate:CoA ligase (AMP-forming) irreversible, encoded by ERR1022278.contigs.RAST.CDS.1698.
- Propinol adenylate + CoA <=> AMP + H+ + Propanoyl-CoA in the cytosol. Propinol Adenylate:Coa Ligase (AMP-Forming) Ec:6.2.1.17 Ec:6.2.1.1, encoded by ERR1022278.contigs.RAST.CDS.1698.
- ATP + D-glycerate => 3-Phospho-D-glycerate + ADP + H+ in the cytosol. ATP:(R)-Glycerate 3-Phosphotransferase Ec:2.7.1.31, encoded by ERR1022278.contigs.RAST.CDS.2249.
- Isocitrate + NADP+ <=> oxalatosuccinate(3-) + H+ + NADPH in the cytosol. Isocitrate:NADP+ Oxidoreductase (Decarboxylating) Ec:1.1.1.42, encoded by ERR1022278.contigs.RAST.CDS.791.
- oxalatosuccinate(3-) + H+ => 2-Oxoglutarate + CO2 in the cytosol. Oxalosuccinate:NADP+ Oxidoreductase (Decarboxylating) Ec:1.1.1.42, encoded by ERR1022278.contigs.RAST.CDS.791.

Genes: ERR1022278.contigs.RAST.CDS.2158, ERR1022278.contigs.RAST.CDS.2159, ERR1022278.contigs.RAST.CDS.791, ERR1022278.contigs.RAST.CDS.1698, ERR1022278.contigs.RAST.CDS.2249